Amino Acid Metabolism in an organism or community that the file does not name
Subsystem of Bdivergens1802A (maureencarey/paradigm), a genome-scale metabolic model of an organism or community that the file does not name. It holds 3 reactions.
The model file names no subsystems; reactions are grouped by the subsystem or pathway that their identifiers have in BiGG, VMH, KEGG or MetaCyc, so a group may be only a fragment of its pathway.

1. Citramalate synthase
   Acetyl-CoA + H2O + Pyruvate -> Citramalate + CoA + H+  (cytosol)

2. Citramalate dehydratase
   Citramalate -> Citraconate + H2O  (cytosol)

3. 3-methylmalate hydratase, EC 4.2.1.35
   Citraconate + H2O -> D-erythro-3-Methylmalate  (cytosol)